Generated from BioCyc Pathway/Genome Database (bernardnguyen/RetSynth): 2,3-cis-flavanols biosynthesis
Organism: an organism or community that the file does not name
3 reactions and 5 genes.

1. flavan-3-ol:NADP+ oxidoreductase (RXN-9723), EC 1.3.1.77
   delphinidin + 2 NADPH + 3 H+ -> (-)-epigallocatechin + 2 NADP+  (CCO-CYTOSOL)
   Genes: (G-44575) or (G-44574) or (G-10841) or (AT1G61720)

2. flavan-3-ol:NADP+ oxidoreductase (RXN-9725), EC 1.3.1.77
   cyanidin + 2 NADPH + 3 H+ -> (-)-epicatechin + 2 NADP+  (CCO-CYTOSOL)
   Genes: (G-44575) or (G-44574) or (G-10841) or (AT1G61720) or (G-10846)

3. flavan-3-ol:NADP+ oxidoreductase (RXN-9724), EC 1.3.1.77
   3 H+ + pelargonidin + 2 NADPH -> (-)-epiafzelechin + 2 NADP+  (CCO-CYTOSOL)
   Genes: (G-44575) or (G-44574) or (AT1G61720) or (G-10841)

Genes: G-44575, G-44574, G-10841, AT1G61720, G-10846